Murein Recycling in an organism or community that the file does not name
Subsystem of target_model_Cluster07_nrps (kaist-sbml/gem), a genome-scale metabolic model of an organism or community that the file does not name. It holds 9 reactions and 4 genes.

1. tetrapeptide L,D-carboxypeptidase (4PCP)
   H2O + L-alanine-D-glutamate-meso-2,6-diaminoheptanedioate-D-alanine -> D-Alanine + L-alanine-D-glutamate-meso-2,6-diaminoheptanedioate  (cytoplasm)
   Genes: XNR_RS02165

2. N-acetylglucosamine kinase (ACGAMK), EC 2.7.1.59
   ATP + N-Acetyl-D-glucosamine -> H+ + ADP + N-Acetyl-D-glucosamine 6-phosphate  (cytoplasm)
   Genes: XNR_RS11945 or XNR_RS02720

3. N-Acetyl-D-glucosamine(anhydrous)N-Acetylmuramyl-tetrapeptide L,D-carboxypeptidase (AGM4PCP)
   H2O + N-Acetyl-D-glucosamine(anhydrous)N-Acetylmuramyl-tetrapeptide -> N-Acetyl-D-glucosamine(anhydrous)N-Acetylmuramyl-tripeptide + D-Alanine  (cytoplasm)
   Genes: XNR_RS02165

4. anhydrous-N-Acetylmuramyl-tetrapeptide L,D-carboxypeptidase (AM4PCP)
   1,6-anhydrous-N-Acetylmuramyl-tetrapeptide + H2O -> D-Alanine + 1,6-anhydrous-N-Acetylmuramyl-tripeptide  (cytoplasm)
   Genes: XNR_RS02165

5. murein D,D-endopeptidase (murein4px4p) (MDDEP1)
   H2O + two disacharide linked murein units, tetrapeptide corsslinked tetrapeptide (A2pm->D-ala) (middle of chain) -> two linked disacharide tetrapeptide murein units (uncrosslinked, middle of chain)  (cytoplasm)
   Genes: XNR_RS16995

6. murein D,D-endopeptidase (murein3px4p) (MDDEP2)
   H2O + two disacharide linked murein units, tripeptide crosslinked tetrapeptide (A2pm->D-ala) (middle of chain) -> two linked disacharide tetrapeptide and tripeptide murein units (uncrosslinked, middle of chain)  (cytoplasm)
   Genes: XNR_RS16995

7. murein D,D-endopeptidase (murein5px4p) (MDDEP3)
   H2O + two disacharide linked murein units, pentapeptide crosslinked tetrapeptide (A2pm->D-ala) (middle of chain) -> two linked disacharide pentapeptide and tetrapeptide murein units (uncrosslinked, middle of chain)  (cytoplasm)
   Genes: XNR_RS16995

8. murein D,D-endopeptidase (murein4px4px4p) (MDDEP4)
   H2O + three disacharide linked murein units (tetrapeptide crosslinked tetrapeptide (A2pm->D-ala) & tetrapeptide corsslinked tetrapeptide (A2pm->D-ala)) (middle of chain) -> three disacharide linked murein units (tetrapeptide crosslinked tetrapeptide (A2pm->D-ala), one uncrosslinked tetrapaptide) (middle of chain)  (cytoplasm)
   Genes: XNR_RS16995

9. UDP-N-acetylmuramoyl-L-alanyl-D-gamma-glutamyl-meso-2,6-diaminopimelate-D-alanine L,D-carboxypeptidase (UM4PCP)
   H2O + UDP-N-acetylmuramoyl-L-alanyl-D-gamma-glutamyl-meso-2,6-diaminopimelate-D-alanine -> D-Alanine + UDP-N-acetylmuramoyl-L-alanyl-D-gamma-glutamyl-meso-2,6-diaminopimelate  (cytoplasm)
   Genes: XNR_RS02165

Genes: XNR_RS02165, XNR_RS11945, XNR_RS02720, XNR_RS16995